One subsystem of ModelinRefCondition_met_L_c (bgoli/cbmpy-dev), a genome-scale metabolic model of an organism or community that the file does not name: 19 reactions.
The model file names no subsystems; reactions are grouped by the subsystem or pathway that their identifiers have in BiGG, VMH, KEGG or MetaCyc, so a group may be only a fragment of its pathway.

1. Seryl-tRNA synthetase, EC 6.1.1.11
   ATP + L-Serine + tRNA(Ser) -> Diphosphate + AMP + L-Seryl-tRNA(Ser)  (cytosol)

2. Threonyl-tRNA synthetase, EC 6.1.1.3
   ATP + L-Threonine + tRNA(Thr) -> Diphosphate + AMP + L-Threonyl-tRNA(Thr)  (cytosol)

3. Prolyl-tRNA synthetase, EC 6.1.1.15
   ATP + L-Proline + tRNA(Pro) -> Diphosphate + AMP + L-Prolyl-tRNA(Pro)  (cytosol)

4. Tryptophanyl-tRNA synthetase, EC 6.1.1.2
   ATP + L-Tryptophan + tRNA(Trp) -> Diphosphate + AMP + L-Tryptophanyl-tRNA(Trp)  (cytosol)

5. Aspartyl-tRNA synthetase, EC 6.1.1.12, 6.1.1.23
   ATP + L-Aspartate + tRNA(Asp) -> Diphosphate + AMP + L-Aspartyl-tRNA(Asp)  (cytosol)

6. Alanyl-tRNA synthetase, EC 6.1.1.7
   ATP + L-Alanine + tRNA(Ala) -> Diphosphate + AMP + L-Alanyl-tRNA(Ala)  (cytosol)

7. Asparaginyl-tRNA synthetase, EC 6.1.1.22
   ATP + L-Asparagine + tRNA(Asn) -> Diphosphate + AMP + L-Asparaginyl-tRNA(Asn)  (cytosol)

8. Arginyl-tRNA synthetase, EC 6.1.1.19
   ATP + L-Arginine + tRNA(Arg) -> Diphosphate + AMP + L-Arginyl-tRNA(Arg)  (cytosol)

9. Lysyl-tRNA synthetase, EC 6.1.1.6
   ATP + L-Lysine + tRNA(Lys) -> Diphosphate + AMP + L-Lysine-tRNA (Lys)  (cytosol)

10. Isoleucyl-tRNA synthetase, EC 6.1.1.5
   ATP + L-Isoleucine + tRNA(Ile) -> Diphosphate + AMP + L-Isoleucyl-tRNA(Ile)  (cytosol)

11. Leucyl-tRNA synthetase, EC 6.1.1.4
   ATP + L-Leucine + tRNA(Leu) -> Diphosphate + AMP + L-Leucyl-tRNA(Leu)  (cytosol)

12. Glycyl-tRNA synthetase, EC 6.1.1.14
   ATP + Glycine + tRNA(Gly) -> Diphosphate + AMP + Glycyl-tRNA(Gly)  (cytosol)

13. Histidyl-tRNA synthetase, EC 6.1.1.21
   ATP + L-Histidine + tRNA(His) -> Diphosphate + AMP + L-Histidyl-tRNA(His)  (cytosol)

14. Cysteinyl-tRNA synthetase, EC 6.1.1.15, 6.1.1.16
   ATP + L-Cysteine + tRNA(Cys) -> Diphosphate + AMP + L-Cysteinyl-tRNA(Cys)  (cytosol)

15. Methionyl-tRNA synthetase, EC 6.1.1.10
   ATP + L-Methionine + tRNA(Met) -> Diphosphate + AMP + L-Methionyl-tRNA (Met)  (cytosol)

16. Methionyl-tRNA formyltransferase, EC 2.1.2.9
   10-Formyltetrahydrofolate + L-Methionyl-tRNA (Met) -> H+ + 5,6,7,8-Tetrahydrofolate + N-Formylmethionyl-tRNA  (cytosol)

17. tyrosyl-tRNA synthetase, EC 6.1.1.1
   ATP + L-Tyrosine + tRNA(Tyr) -> Diphosphate + AMP + L-Tyrosyl-tRNA(Tyr)  (cytosol)

18. Valyl-tRNA synthetase, EC 6.1.1.9
   ATP + L-Valine + tRNA(Val) -> Diphosphate + AMP + L-Valyl-tRNA(Val)  (cytosol)

19. Phenylalanyl-tRNA synthetase, EC 6.1.1.20
   ATP + L-Phenylalanine + tRNA(Phe) <-> Diphosphate + AMP + L-Phenylalanyl-tRNA(Phe)  (cytosol)

Subsystem: tRNA charging